One subsystem of Path2Models BMID000000141187, a genome-scale metabolic model of Synechococcus sp. (strain CC9902): 15 reactions and 21 genes.
The model assigns no subsystems; reactions are grouped by the KEGG pathway of their KEGG reaction, so a group may be only a fragment of its pathway. Arrows are two-way because the pipeline did not curate directions.

reaction | equation | compartment | EC | gene rule | PMID
UDP-N-acetylmuramoyl-L-alanyl-D-glutamyl-meso-2,6-diaminoheptanedioate:D-alanyl-D-alanine ligase(ADP-forming) | H(+) + UDP-N-acetylmuramoyl-L-alanyl-D-glutamyl-6-carboxy-L-lysyl-D-alanyl-D-alanine + ADP + phosphate <-> UDP-N-acetylmuramoyl-L-alanyl-D-gamma-glutamyl-meso-2,6-diaminoheptanedioate(4-) + ATP + D-alanyl-D-alanine | intracellular | 6.3.2.10, 6.3.2.15 | Syncc9902_1329 or MetaCyc_GJCI_1343_MONOMER | -
D-alanine:D-alanine ligase (ADP-forming) | H(+) + D-alanyl-D-alanine + ADP + phosphate <-> 2 D-alanine zwitterion + ATP | intracellular | 6.3.2.4 | Syncc9902_1541 or MetaCyc_GJCI_1556_MONOMER | -
UDP-N-acetylmuramoyl-L-alanyl-D-glutamyl-L-lysine:alanyl-D-alanine ligase (ADP-forming) | H(+) + ADP + UDP-N-acetyl-alpha-D-muramoyl-L-alanyl-gamma-D-glutamyl-L-lysyl-D-alanyl-D-alanine + phosphate <-> ATP + D-alanyl-D-alanine + UDP-N-acetylmuramoyl-L-alanyl-D-gamma-glutamyl-L-lysine(3-) | intracellular | 6.3.2.10 | Syncc9902_1329 | -
UDP-N-acetylmuramoyl-L-alanyl-D-glutamate:(L)-meso-2,6-diaminoheptanedioate gamma-ligase (ADP-forming) | H(+) + UDP-N-acetylmuramoyl-L-alanyl-D-gamma-glutamyl-meso-2,6-diaminoheptanedioate(4-) + ADP + phosphate <-> ATP + meso-2,6-diaminopimelic acid dizwitterion + UDP-N-acetylmuramoyl-L-alanyl-D-glutamate(4-) | intracellular | 6.3.2.13 | Syncc9902_1587 or MetaCyc_GJCI_1603_MONOMER | -
UDP-N-acetylmuramoyl-L-alanine:D-glutamate ligase(ADP-forming) | H(+) + ADP + phosphate + UDP-N-acetylmuramoyl-L-alanyl-D-glutamate(4-) <-> UDP-N-acetylmuramoyl-L-alaninate(3-) + ATP + D-glutamate | intracellular | 6.3.2.9 | Syncc9902_0524 or MetaCyc_GJCI_531_MONOMER | -
UDP-N-acetylmuramate:L-alanine ligase (ADP-forming) | H(+) + UDP-N-acetylmuramoyl-L-alaninate(3-) + ADP + phosphate <-> ATP + L-alanine zwitterion + UDP-N-acetyl-alpha-D-muramate | intracellular | 6.3.2.8 | Syncc9902_0025 or MetaCyc_GJCI_25_MONOMER | -
UDP-N-acetylmuramate:NADP+ oxidoreductase | H(+) + NADH(2-) + UDP-N-acetyl-3-O-(1-carboxylatovinyl)-alpha-D-glucosamine <-> UDP-N-acetyl-alpha-D-muramate + NAD(+) | intracellular | 1.1.1.158 | Syncc9902_0024 | -
UDP-N-acetylmuramate:NADP+ oxidoreductase | H(+) + UDP-N-acetyl-3-O-(1-carboxylatovinyl)-alpha-D-glucosamine + NADPH <-> NADP(+) + UDP-N-acetyl-alpha-D-muramate | intracellular | 1.1.1.158 | Syncc9902_0024 or MetaCyc_GJCI_24_MONOMER | -
undecaprenyl-diphosphate phosphohydrolase | H2O + Undecaprenyl diphosphate <-> H(+) + ditrans,octacis-undecaprenyl phosphate + phosphate | intracellular | 3.6.1.27 | Syncc9902_0358 or MetaCyc_GJCI_363_MONOMER | -
UDPMurAc(oyl-L-Ala-D-gamma-Glu-L-Lys-D-Ala-D-Ala):undecaprenyl-phosphate phospho-N-acetylmuramoyl-pentapeptide-transferase | undecaprenyldiphosphonato-N-acetylmuramoyl-L-alanyl-D-gamma-glutamyl-L-lysyl-D-alanyl-D-alanine + UMP(2-) <-> UDP-N-acetyl-alpha-D-muramoyl-L-alanyl-gamma-D-glutamyl-L-lysyl-D-alanyl-D-alanine + ditrans,octacis-undecaprenyl phosphate | intracellular | 2.7.8.13 | Syncc9902_2311 | -
UDP-N-acetylmuramoyl-L-alanyl-gamma-D-glutamyl-meso-2,6-diaminopimeloyl-D-alanyl-D-alanine:undecaprenyl-phosphate phospho-N-acetylmuramoyl-pentapeptide-transferase | UDP-N-acetylmuramoyl-L-alanyl-D-glutamyl-6-carboxy-L-lysyl-D-alanyl-D-alanine + ditrans,octacis-undecaprenyl phosphate <-> N-acetylmuramoyl-L-alanyl-D-glutamyl-meso-2,6-diaminopimelyl-D-alanyl-D-alanine-diphosphoundecaprenol + UMP(2-) | intracellular | 2.7.8.13 | Syncc9902_2311 or MetaCyc_GJCI_2347_MONOMER | -
UDP-N-acetyl-D-glucosamine:undecaprenyl-diphospho-N-acetylmuramoyl-L-alanyl-gamma-D-glutamyl-meso-2,6-diaminopimeloyl-D-alanyl-D-alanine 4-beta-N-acetylglucosaminlytransferase | H(+) + N-acetylmuramoyl-L-alanyl-D-glutamyl-meso-2,6-diaminopimelyl-D-alanyl-D-alanine-diphosphoundecaprenyl-N-acetylglucosamine + UDP <-> N-acetylmuramoyl-L-alanyl-D-glutamyl-meso-2,6-diaminopimelyl-D-alanyl-D-alanine-diphosphoundecaprenol + UDP-N-acetyl-alpha-D-glucosamine(2-) | intracellular | 2.4.1.227 | Syncc9902_2147 or MetaCyc_GJCI_2182_MONOMER | -
Phosphoenolpyruvate:UDP-N-acetyl-D-glucosamine 1-carboxyvinyl-transferase | UDP-N-acetyl-alpha-D-glucosamine(2-) + phosphoenolpyruvate <-> UDP-N-acetyl-3-O-(1-carboxylatovinyl)-alpha-D-glucosamine + phosphate | intracellular | 2.5.1.7 | Syncc9902_1533 or MetaCyc_GJCI_1546_MONOMER | -
UDP-N-acetyl-D-glucosamine:N-acetyl-alpha-D-muramyl(oyl-L-Ala-gamma-D-Glu-L-Lys-D-Ala-D-Ala)-diphosphoundecaprenol 4-beta-N-acetylglucosaminlytransferase | H(+) + undecaprenyldiphosphonato-N-acetyl-(N-acetylglucosaminyl)muramoyl-L-alanyl-gamma-D-glutamyl-L-lysyl-D-alanyl-D-alanine + UDP <-> undecaprenyldiphosphonato-N-acetylmuramoyl-L-alanyl-D-gamma-glutamyl-L-lysyl-D-alanyl-D-alanine + UDP-N-acetyl-alpha-D-glucosamine(2-) | intracellular | 2.4.1.227 | Syncc9902_2147 or MetaCyc_GJCI_2182_MONOMER | -
[poly-N-acetyl-D-glucosaminyl-(1->4)-(N-acetyl-D-muramoylpentapeptide)]-diphosphoundecaprenol:[N-acetyl-D-glucosaminyl-(1->4)-N-acetyl-D-muramoylpentapeptide]-diphosphoundecaprenol polysaccharidetransferase | [GlcNAc-(1->4)-Mur2Ac(oyl-L-Ala-g-D-Glu-A2pm-D-Ala-D-Ala)]n-diphosphoundecaprenol + Undecaprenyl diphosphate <-> [GlcNAc-(1->4)-Mur2Ac(oyl-L-Ala-g-D-Glu-A2pm-D-Ala-D-Ala)]n-diphosphoundecaprenol + N-acetylmuramoyl-L-alanyl-D-glutamyl-meso-2,6-diaminopimelyl-D-alanyl-D-alanine-diphosphoundecaprenyl-N-acetylglucosamine | intracellular | 2.4.1.129 | Syncc9902_1259 | -

Subsystem: Peptidoglycan biosynthesis